# Nucleotide metabolism - Chryseobacterium sp. 6424
KEGG pathway chrz01232
Organism: Chryseobacterium sp. 6424 (Prokaryotes > Bacteria > Bacteroidota > Chryseobacterium)
Projected from a reference pathway through KEGG orthologs, so not all of it need apply to this organism.
Class: Pathway map

## Deoxyribonucleotide biosynthesis, ADP/GDP/CDP/UDP => dATP/dGTP/dCTP/dUTP (module M00053, complete in this genome)
1) ADP => dADP. dADP + Thioredoxin disulfide + H2O <=> Thioredoxin + ADP (R02017, EC 1.17.4.1). Catalysed by ribonucleoside-diphosphate reductase alpha chain: CO230_02770, CO230_04400; ribonucleoside-diphosphate reductase beta chain: CO230_02760.
2) dADP <=> dATP. ATP + dADP <=> ADP + dATP (R01137, EC 2.7.4.6). Catalysed by nucleoside-diphosphate kinase: CO230_06310.
3) New starting compound: GDP => dGDP. dGDP + Thioredoxin disulfide + H2O <=> GDP + Thioredoxin (R02019, EC 1.17.4.1). Catalysed by ribonucleoside-diphosphate reductase alpha chain: CO230_02770, CO230_04400; ribonucleoside-diphosphate reductase beta chain: CO230_02760.
4) dGDP <=> dGTP. ATP + dGDP <=> ADP + dGTP (R01857, EC 2.7.4.6). Catalysed by nucleoside-diphosphate kinase: CO230_06310.
5) New starting compound: CDP => dCDP. dCDP + Thioredoxin disulfide + H2O <=> Thioredoxin + CDP (R02024, EC 1.17.4.1). Catalysed by ribonucleoside-diphosphate reductase alpha chain: CO230_02770, CO230_04400; ribonucleoside-diphosphate reductase beta chain: CO230_02760.
6) dCDP <=> dCTP. ATP + dCDP <=> ADP + dCTP (R02326, EC 2.7.4.6). Catalysed by nucleoside-diphosphate kinase: CO230_06310.
7) New starting compound: UDP <=> dUDP. dUDP + Thioredoxin disulfide + H2O <=> Thioredoxin + UDP (R02018, EC 1.17.4.1). Catalysed by ribonucleoside-diphosphate reductase alpha chain: CO230_02770, CO230_04400; ribonucleoside-diphosphate reductase beta chain: CO230_02760.
8) dUDP <=> dUTP. ATP + dUDP <=> ADP + dUTP (R02331, EC 2.7.4.6). Catalysed by nucleoside-diphosphate kinase: CO230_06310.

## Guanine ribonucleotide biosynthesis, IMP => GDP,GTP (module M00050, complete in this genome)
1) IMP => Xanthosine 5'-phosphate. IMP + NAD+ + H2O <=> Xanthosine 5'-phosphate + NADH + H+ (R01130, EC 1.1.1.205). Catalysed by IMP dehydrogenase: CO230_09915.
2) Xanthosine 5'-phosphate => GMP. ATP + Xanthosine 5'-phosphate + Ammonia <=> AMP + Diphosphate + GMP (R01230, EC 6.3.5.2). Catalysed by GMP synthase (glutamine-hydrolysing): CO230_03590. Alternatively: ATP + Xanthosine 5'-phosphate + L-Glutamine + H2O <=> AMP + Diphosphate + GMP + L-Glutamate (R01231, EC 6.3.5.2). Catalysed by GMP synthase (glutamine-hydrolysing): CO230_03590.
3) GMP <=> GDP. ATP + GMP <=> ADP + GDP (R00332, EC 2.7.4.8). Catalysed by guanylate kinase: CO230_10105.
4) GDP <=> GTP. ATP + GDP <=> ADP + GTP (R00330, EC 2.7.4.6). Catalysed by nucleoside-diphosphate kinase: CO230_06310.

## Pyrimidine ribonucleotide biosynthesis, UMP => UDP/UTP,CDP/CTP (module M00052, complete in this genome)
1) UMP <=> UDP. ATP + UMP <=> ADP + UDP (R00158, EC 2.7.4.22). Catalysed by uridylate kinase: CO230_05975.
2) UDP <=> UTP. ATP + UDP <=> ADP + UTP (R00156, EC 2.7.4.6). Catalysed by nucleoside-diphosphate kinase: CO230_06310.
3) UTP => CTP. ATP + UTP + Ammonia <=> ADP + Orthophosphate + CTP (R00571, EC 6.3.4.2). Catalysed by CTP synthase: CO230_01360. Alternatively: ATP + UTP + L-Glutamine + H2O <=> ADP + Orthophosphate + CTP + L-Glutamate (R00573, EC 6.3.4.2). Catalysed by CTP synthase: CO230_01360.
4) CTP <=> CDP. ATP + CDP <=> ADP + CTP (R00570, EC 2.7.4.6). Catalysed by nucleoside-diphosphate kinase: CO230_06310.

## Pyrimidine deoxyribonucleotide biosynthesis, UDP => dTTP (module M00938, partly present)
1) UDP <=> dUDP. Reaction R02018 (CO230_02770, CO230_04400, CO230_02760), as in step 7 of module M00053.
2) dUDP <=> dUTP. Reaction R02331 (CO230_06310), as in step 8 of module M00053.
3) dUTP => dUMP. dUTP + H2O <=> dUMP + Diphosphate (R02100, EC 3.6.1.23). Catalysed by dUTP diphosphatase: CO230_01045.
4) dUMP => dTMP. dUMP + 5,10-Methylenetetrahydrofolate <=> Dihydrofolate + dTMP (R02101, EC 2.1.1.45). Catalysed by thymidylate synthase: CO230_09030.
5) dTMP => dTDP. Reaction R02094. No gene is listed for this step.
6) dTDP <=> dTTP. ATP + dTDP <=> ADP + dTTP (R02093, EC 2.7.4.6). Catalysed by nucleoside-diphosphate kinase: CO230_06310.

## Adenine ribonucleotide biosynthesis, IMP => ADP,ATP (module M00049, partly present)
1) IMP => N6-(1,2-Dicarboxyethyl)-AMP. GTP + IMP + L-Aspartate <=> GDP + Orthophosphate + N6-(1,2-Dicarboxyethyl)-AMP (R01135, EC 6.3.4.4). Catalysed by adenylosuccinate synthase: CO230_07790.
2) N6-(1,2-Dicarboxyethyl)-AMP => AMP. Reaction R01083. No gene is listed for this step.
3) AMP <=> ADP. ATP + AMP <=> 2 ADP (R00127, EC 2.7.4.3). Catalysed by adenylate kinase: CO230_07800.
4) ADP <=> ATP. ATP + NDP <=> ADP + Nucleoside triphosphate (R00331, EC 2.7.4.6). Catalysed by nucleoside-diphosphate kinase: CO230_06310.

## Guanine ribonucleotide degradation, GMP => Urate (module M00959, partly present)
1) GMP => Guanosine. GMP + H2O <=> Guanosine + Orthophosphate (R01227, EC 3.1.3.5). Catalysed by 5'-nucleotidase: CO230_03185; 5'/3'-nucleotidase: CO230_11960.
2) Guanosine <=> Guanine. Guanosine + Orthophosphate <=> Guanine + alpha-D-Ribose 1-phosphate (R02147, EC 2.4.2.1). Catalysed by purine-nucleoside phosphorylase: deoD (CO230_01005).
3) Guanine => Xanthine. Reaction R01676. No gene is listed for this step.
4) Xanthine => Urate. Reaction R02103 or R02107. No gene is listed for this step.

## Further reactions
- IMP => Inosine. IMP + H2O <=> Inosine + Orthophosphate (R01126, EC 3.1.3.5). Catalysed by 5'-nucleotidase: CO230_03185; 5'/3'-nucleotidase: CO230_11960.
- AMP => Adenosine. AMP + H2O <=> Adenosine + Orthophosphate (R00183, EC 3.1.3.5). Catalysed by 5'-nucleotidase: CO230_03185; 5'/3'-nucleotidase: CO230_11960.
- Inosine <=> Hypoxanthine. Inosine + Orthophosphate <=> Hypoxanthine + alpha-D-Ribose 1-phosphate (R01863, EC 2.4.2.1). Catalysed by purine-nucleoside phosphorylase: deoD.
- Adenine <=> AMP. AMP + Diphosphate <=> Adenine + 5-Phospho-alpha-D-ribose 1-diphosphate (R00190, EC 2.4.2.7). Catalysed by adenine phosphoribosyltransferase: CO230_11175.
- Hypoxanthine => IMP. IMP + Diphosphate <=> Hypoxanthine + 5-Phospho-alpha-D-ribose 1-diphosphate (R01132, EC 2.4.2.8). Catalysed by hypoxanthine phosphoribosyltransferase: hpt (CO230_07795).
- GMP => IMP. IMP + Ammonia + NADP+ <=> GMP + NADPH + H+ (R01134, EC 1.7.1.7). Catalysed by GMP reductase: guaC (CO230_11950).
- dGTP => Deoxyguanosine. dGTP + H2O <=> Deoxyguanosine + Triphosphate (R01856, EC 3.1.5.1). Catalysed by dGTPase: CO230_06840.
- dGMP => Deoxyguanosine. dGMP + H2O <=> Deoxyguanosine + Orthophosphate (R01968, EC 3.1.3.5). Catalysed by 5'-nucleotidase: CO230_03185; 5'/3'-nucleotidase: CO230_11960.
- Deoxyguanosine <=> Guanine. Deoxyguanosine + Orthophosphate <=> Guanine + 2-Deoxy-D-ribose 1-phosphate (R01969, EC 2.4.2.1). Catalysed by purine-nucleoside phosphorylase: deoD.
- Guanine => GMP. GMP + Diphosphate <=> Guanine + 5-Phospho-alpha-D-ribose 1-diphosphate (R01229, EC 2.4.2.8). Catalysed by hypoxanthine phosphoribosyltransferase: hpt.
- dGMP <=> dGDP. ATP + dGMP <=> ADP + dGDP (R02090, EC 2.7.4.8). Catalysed by guanylate kinase: CO230_10105.
- Uracil => UMP. UMP + Diphosphate <=> Uracil + 5-Phospho-alpha-D-ribose 1-diphosphate (R00966, EC 2.4.2.9). Catalysed by uracil phosphoribosyltransferase: CO230_08135.
- UMP => Uridine. UMP + H2O <=> Uridine + Orthophosphate (R00963, EC 3.1.3.5). Catalysed by 5'-nucleotidase: CO230_03185; 5'/3'-nucleotidase: CO230_11960.
- Uridine => UMP. ATP + Uridine <=> ADP + UMP (R00964, EC 2.7.1.48). Catalysed by uridine kinase: CO230_06960.
- Uridine => UMP. GTP + Uridine <=> GDP + UMP (R00968, EC 2.7.1.48). Catalysed by uridine kinase: CO230_06960.
- Uridine <=> Uracil. Uridine + Orthophosphate <=> Uracil + alpha-D-Ribose 1-phosphate (R01876, EC 2.4.2.3). Catalysed by uridine phosphorylase: CO230_11115.
- CMP => Cytidine. CMP + H2O <=> Cytidine + Orthophosphate (R00511, EC 3.1.3.5). Catalysed by 5'-nucleotidase: CO230_03185; 5'/3'-nucleotidase: CO230_11960.
- Cytidine => CMP. ATP + Cytidine <=> ADP + CMP (R00513, EC 2.7.1.48). Catalysed by uridine kinase: CO230_06960.
- CMP <=> CDP. ATP + CMP <=> ADP + CDP (R00512, EC 2.7.4.25). Catalysed by CMP/dCMP kinase: CO230_05965.
- Cytidine => CMP. GTP + Cytidine <=> GDP + CMP (R00517, EC 2.7.1.48). Catalysed by uridine kinase: CO230_06960.
- Cytidine => Uridine. Cytidine + H2O <=> Uridine + Ammonia (R01878, EC 3.5.4.5). Catalysed by cytidine deaminase: cdd (CO230_02890).
- dCMP => dUMP. dCMP + H2O <=> dUMP + Ammonia (R01663, EC 3.5.4.12). Catalysed by dCMP deaminase: CO230_00785.
- dUMP => Deoxyuridine. dUMP + H2O <=> Deoxyuridine + Orthophosphate (R02102, EC 3.1.3.5). Catalysed by 5'-nucleotidase: CO230_03185; 5'/3'-nucleotidase: CO230_11960.
- Deoxyuridine => dUMP. ATP + Deoxyuridine <=> ADP + dUMP (R02099, EC 2.7.1.21). Catalysed by thymidine kinase: CO230_11920.
- dCMP => Deoxycytidine. dCMP + H2O <=> Deoxycytidine + Orthophosphate (R01664, EC 3.1.3.5). Catalysed by 5'-nucleotidase: CO230_03185; 5'/3'-nucleotidase: CO230_11960.
- dCMP <=> dCDP. ATP + dCMP <=> ADP + dCDP (R01665, EC 2.7.4.25). Catalysed by CMP/dCMP kinase: CO230_05965.
- Deoxycytidine => Deoxyuridine. Deoxycytidine + H2O <=> Deoxyuridine + Ammonia (R02485, EC 3.5.4.5). Catalysed by cytidine deaminase: cdd.
- dTMP => Thymidine. dTMP + H2O <=> Thymidine + Orthophosphate (R01569, EC 3.1.3.5). Catalysed by 5'-nucleotidase: CO230_03185; 5'/3'-nucleotidase: CO230_11960.
- Thymidine => dTMP. ATP + Thymidine <=> ADP + dTMP (R01567, EC 2.7.1.21). Catalysed by thymidine kinase: CO230_11920.
- dTTP => dTMP. dTTP + H2O <=> dTMP + Diphosphate (R11323, EC 3.6.1.-). Catalysed by nucleoside triphosphate pyrophosphatase: maf (CO230_11845).
- Adenosine <=> Adenine. Adenosine + Orthophosphate <=> Adenine + alpha-D-Ribose 1-phosphate (R01561, EC 2.4.2.1). Catalysed by purine-nucleoside phosphorylase: deoD.
- Xanthine => Xanthosine 5'-phosphate. Xanthosine 5'-phosphate + Diphosphate <=> Xanthine + 5-Phospho-alpha-D-ribose 1-diphosphate (R02142, EC 2.4.2.8). Catalysed by hypoxanthine phosphoribosyltransferase: hpt.
- Xanthosine 5'-phosphate => Xanthosine. Xanthosine 5'-phosphate + H2O <=> Xanthosine + Orthophosphate (R02719, EC 3.1.3.5). Catalysed by 5'-nucleotidase: CO230_03185; 5'/3'-nucleotidase: CO230_11960.
- Xanthosine <=> Xanthine. Xanthosine + Orthophosphate <=> Xanthine + alpha-D-Ribose 1-phosphate (R02297, EC 2.4.2.1). Catalysed by purine-nucleoside phosphorylase: deoD.
- UTP => UMP. UTP + H2O <=> UMP + Diphosphate (R00662, EC 3.6.1.-). Catalysed by nucleoside triphosphate pyrophosphatase: maf.
- CTP => CMP. CTP + H2O <=> CMP + Diphosphate (R00515, EC 3.6.1.-). Catalysed by nucleoside triphosphate pyrophosphatase: maf.
- XTP => Xanthosine 5'-phosphate. XTP + H2O <=> Xanthosine 5'-phosphate + Diphosphate (R02720, EC 3.6.1.66). Catalysed by XTP/dITP diphosphohydrolase: rdgB (CO230_04505).
- dIDP <=> dITP. ATP + dIDP <=> ADP + dITP (R03530, EC 2.7.4.6). Catalysed by nucleoside-diphosphate kinase: CO230_06310.
- dITP => 2'-Deoxyinosine 5'-phosphate. dITP + H2O <=> 2'-Deoxyinosine 5'-phosphate + Diphosphate (R03531, EC 3.6.1.66). Catalysed by XTP/dITP diphosphohydrolase: rdgB.
- 2'-Deoxyinosine 5'-phosphate => Deoxyinosine. 2'-Deoxyinosine 5'-phosphate + H2O <=> Deoxyinosine + Orthophosphate (R12958, EC 3.1.3.5). Catalysed by 5'-nucleotidase: CO230_03185; 5'/3'-nucleotidase: CO230_11960.
- Deoxyinosine <=> Hypoxanthine. Deoxyinosine + Orthophosphate <=> Hypoxanthine + 2-Deoxy-D-ribose 1-phosphate (R02748, EC 2.4.2.1). Catalysed by purine-nucleoside phosphorylase: deoD.
- IDP <=> ITP. ATP + IDP <=> ADP + ITP (R00722, EC 2.7.4.6). Catalysed by nucleoside-diphosphate kinase: CO230_06310.
- dAMP <=> dADP. ATP + dAMP <=> ADP + dADP (R01547, EC 2.7.4.3). Catalysed by adenylate kinase: CO230_07800.
- dAMP => Deoxyadenosine. dAMP + H2O <=> Deoxyadenosine + Orthophosphate (R02088, EC 3.1.3.5). Catalysed by 5'-nucleotidase: CO230_03185; 5'/3'-nucleotidase: CO230_11960.
- Deoxyadenosine <=> Adenine. Deoxyadenosine + Orthophosphate <=> Adenine + 2-Deoxy-D-ribose 1-phosphate (R02557, EC 2.4.2.1). Catalysed by purine-nucleoside phosphorylase: deoD.

## Modules complete in this genome
- Guanine ribonucleotide biosynthesis, IMP => GDP,GTP (M00050)
- Pyrimidine ribonucleotide biosynthesis, UMP => UDP/UTP,CDP/CTP (M00052)
- Deoxyribonucleotide biosynthesis, ADP/GDP/CDP/UDP => dATP/dGTP/dCTP/dUTP (M00053)
